Glutathione metabolism in Escherichia coli O127 H27 str C43 90
Subsystem of AGORA2 Escherichia coli O127 H27 str C43 90, a genome-scale metabolic model of Escherichia coli O127 H27 str C43 90, version 2.01. It holds 8 reactions and 13 genes.

1. (5-Glutamyl)-peptide:amino-acid 5-glutamyltransferase (5GLUP5T1), EC 2.3.2.2
   L-3-Cyanoalanine + L-glutamate + proton <=> gamma-Glutamyl-beta-cyanoalanine + Water  (cytosol)
   Genes: C4390_RS06975

2. (5-Glutamyl)-peptide:amino-acid 5-glutamyltransferase (5GLUP5T2), EC 2.3.2.2
   L-3-Cyanoalanine + L-glutamate + 2 proton => gamma-Glutamyl-3-aminopropiononitrile + Carbon dioxide + Water  (cytosol)
   Genes: C4390_RS06975

3. Alanyl Aminopeptidase (Cys-Gly) (AMPTASECG), EC 3.4.11.1, 3.4.11.2, 3.4.11.23, 3.4.13.-, 3.4.13.18
   L-cysteinylglycine + Water => L-cysteine + Glycine  (cytosol)
   Genes: C4390_RS22490 or C4390_RS02820 or C4390_RS12205 or C4390_RS18915 or C4390_RS21985 or C4390_RS01065 or C4390_RS11395 or (C4390_RS01065 or C4390_RS02550)

4. Gamma-Glutamylcysteine Synthetase (GLUCYS), EC 6.3.2.2
   ATP + L-cysteine + L-glutamate => ADP + gamma-L-Glutamyl-L-cysteine + proton + hydrogenphosphate  (cytosol)
   Genes: C4390_RS10785

5. Glutathione Synthetase (GTHS), EC 6.3.2.3
   ATP + gamma-L-Glutamyl-L-cysteine + Glycine => ADP + Reduced glutathione + proton + hydrogenphosphate  (cytosol)
   Genes: C4390_RS09530

6. Glutathione Peroxidase (GTHP), EC 1.11.1.9
   2 Reduced glutathione + Hydrogen peroxide => Oxidized glutathione + 2 Water  (cytosol)
   Genes: C4390_RS15690

7. glutathione disulfide reductase (GTHRD), EC 1.8.1.7
   2 Reduced glutathione + Nicotinamide adenine dinucleotide phosphate <=> Oxidized glutathione + proton + Nicotinamide adenine dinucleotide phosphate - reduced  (cytosol)
   Genes: C4390_RS06725

8. Gamma-glutamyltransferase (GGTA), EC 2.3.2.2
   L-cysteinylglycine + L-glutamate => Reduced glutathione + Water  (cytosol)
   Genes: C4390_RS06975